A KEGG organism pathway
Organism: Halomonas binhaiensis (Prokaryotes > Bacteria > other Gammaproteobacteria > Halomonas)
Genes are placed on KEGG's reference pathway by orthology. The organism may not use every step.

[Reaction sequence 1]
(1) Pyruvate => (S)-2-Acetolactate. (S)-2-Acetolactate + CO2 <=> 2 Pyruvate (R00226, EC 2.2.1.6). Catalysed by acetolactate synthase I/II/III large subunit: E4T21_01295, E4T21_02260, E4T21_02600, E4T21_14360, E4T21_20100; acetolactate synthase I/III small subunit: ilvN (E4T21_02605).
(2) (S)-2-Acetolactate <=> 3-Hydroxy-3-methyl-2-oxobutanoic acid (R05071, EC 1.1.1.86). Catalysed by ketol-acid reductoisomerase: ilvC (E4T21_02615).
(3) 3-Hydroxy-3-methyl-2-oxobutanoic acid => (R)-2,3-Dihydroxy-3-methylbutanoate. (R)-2,3-Dihydroxy-3-methylbutanoate + NADP+ <=> 3-Hydroxy-3-methyl-2-oxobutanoic acid + NADPH + H+ (R04440, EC 1.1.1.86). Catalysed by ketol-acid reductoisomerase: ilvC.
* Alternative to steps 2-3: (S)-2-Acetolactate => (R)-2,3-Dihydroxy-3-methylbutanoate. (R)-2,3-Dihydroxy-3-methylbutanoate + NADP+ <=> (S)-2-Acetolactate + NADPH + H+ (R04439, EC 1.1.1.86). Catalysed by ketol-acid reductoisomerase: ilvC.
(4) (R)-2,3-Dihydroxy-3-methylbutanoate => 3-Methyl-2-oxobutanoic acid. (R)-2,3-Dihydroxy-3-methylbutanoate <=> 3-Methyl-2-oxobutanoic acid + H2O (R04441, EC 4.2.1.9). Catalysed by dihydroxy-acid dehydratase: ilvD (E4T21_04300).
(5) 3-Methyl-2-oxobutanoic acid <=> L-Valine. L-Valine + 2-Oxoglutarate <=> 3-Methyl-2-oxobutanoic acid + L-Glutamate (R01214, EC 2.6.1.42). Catalysed by branched-chain amino acid aminotransferase: E4T21_18030.
(6) New starting compound: 2-Oxobutanoate => (S)-2-Aceto-2-hydroxybutanoate. Pyruvate + 2-Oxobutanoate <=> (S)-2-Aceto-2-hydroxybutanoate + CO2 (R08648, EC 2.2.1.6). Catalysed by acetolactate synthase I/II/III large subunit: E4T21_01295, E4T21_02260, E4T21_02600, E4T21_14360, E4T21_20100; acetolactate synthase I/III small subunit: ilvN.
(7) (S)-2-Aceto-2-hydroxybutanoate <=> (R)-3-Hydroxy-3-methyl-2-oxopentanoate (R05069, EC 1.1.1.86). Catalysed by ketol-acid reductoisomerase: ilvC.
(8) (R)-3-Hydroxy-3-methyl-2-oxopentanoate => (R)-2,3-Dihydroxy-3-methylpentanoate. (R)-2,3-Dihydroxy-3-methylpentanoate + NADP+ <=> (R)-3-Hydroxy-3-methyl-2-oxopentanoate + NADPH + H+ (R05068, EC 1.1.1.86). Catalysed by ketol-acid reductoisomerase: ilvC.
(9) (R)-2,3-Dihydroxy-3-methylpentanoate => (S)-3-Methyl-2-oxopentanoic acid. (R)-2,3-Dihydroxy-3-methylpentanoate <=> (S)-3-Methyl-2-oxopentanoic acid + H2O (R05070, EC 4.2.1.9). Catalysed by dihydroxy-acid dehydratase: ilvD.
(10) (S)-3-Methyl-2-oxopentanoic acid <=> L-Isoleucine. L-Isoleucine + 2-Oxoglutarate <=> (S)-3-Methyl-2-oxopentanoic acid + L-Glutamate (R02199, EC 2.6.1.42). Catalysed by branched-chain amino acid aminotransferase: E4T21_18030.

[Reaction sequence 2]
(1) Oxaloacetate + Acetyl-CoA => Citrate. Citrate + CoA <=> Acetyl-CoA + H2O + Oxaloacetate (R00351, EC 2.3.3.1, 2.3.3.5). Catalysed by citrate synthase: gltA (E4T21_05570); 2-methylcitrate synthase: prpC (E4T21_05385).
(2) Citrate => Isocitrate. Citrate <=> cis-Aconitate + H2O (R01325, EC 4.2.1.3). Catalysed by aconitate hydratase: acnA (E4T21_02875); aconitate hydratase 2 / 2-methylisocitrate dehydratase: acnB (E4T21_10775). Then: Isocitrate <=> cis-Aconitate + H2O (R01900, EC 4.2.1.3). Catalysed by aconitate hydratase: acnA; aconitate hydratase 2 / 2-methylisocitrate dehydratase: acnB. Alternatively: Citrate <=> Isocitrate (R01324, EC 4.2.1.3). Catalysed by aconitate hydratase: acnA; aconitate hydratase 2 / 2-methylisocitrate dehydratase: acnB.
(3) Isocitrate => 2-Oxoglutarate. Isocitrate + NADP+ <=> Oxalosuccinate + NADPH + H+ (R01899, EC 1.1.1.42). Catalysed by isocitrate dehydrogenase: icd (E4T21_05840). Then: Oxalosuccinate <=> 2-Oxoglutarate + CO2 (R00268, EC 1.1.1.42). Catalysed by isocitrate dehydrogenase: icd. Alternatively: Isocitrate + NADP+ <=> 2-Oxoglutarate + CO2 + NADPH + H+ (R00267, EC 1.1.1.42). Catalysed by isocitrate dehydrogenase: icd.

[Reaction sequence 3]
(1) L-Glutamate => N-Acetyl-L-glutamate. Acetyl-CoA + L-Glutamate <=> CoA + N-Acetyl-L-glutamate (R00259, EC 2.3.1.1). Catalysed by glutamate N-acetyltransferase / amino-acid N-acetyltransferase: argJ (E4T21_07250); amino-acid N-acetyltransferase: argA (E4T21_16955).
(2) N-Acetyl-L-glutamate => N-Acetyl-L-glutamate 5-phosphate. ATP + N-Acetyl-L-glutamate <=> ADP + N-Acetyl-L-glutamate 5-phosphate (R02649, EC 2.7.2.8). Catalysed by acetylglutamate kinase: argB (E4T21_02795).
(3) N-Acetyl-L-glutamate 5-phosphate => N-Acetyl-L-glutamate 5-semialdehyde. N-Acetyl-L-glutamate 5-semialdehyde + Orthophosphate + NADP+ <=> N-Acetyl-L-glutamate 5-phosphate + NADPH + H+ (R03443, EC 1.2.1.38). Catalysed by N-acetyl-gamma-glutamyl-phosphate reductase: E4T21_20490.
(4) N-Acetyl-L-glutamate 5-semialdehyde => N-Acetylornithine. N-Acetylornithine + 2-Oxoglutarate <=> N-Acetyl-L-glutamate 5-semialdehyde + L-Glutamate (R02283, EC 2.6.1.11). Catalysed by acetylornithine/N-succinyldiaminopimelate aminotransferase: E4T21_17235.
(5) N-Acetylornithine => L-Ornithine. N-Acetylornithine + H2O <=> Acetate + L-Ornithine (R00669, EC 3.5.1.16). Catalysed by acetylornithine deacetylase: E4T21_11705, argE (E4T21_13695), argE (E4T21_14525), argE (E4T21_20810). Alternatively: N-Acetylornithine + L-Glutamate <=> L-Ornithine + N-Acetyl-L-glutamate (R02282, EC 2.3.1.35). Catalysed by glutamate N-acetyltransferase / amino-acid N-acetyltransferase: argJ.

[Reaction sequence 4]
(1) 3-Methyl-2-oxobutanoic acid + Acetyl-CoA => alpha-Isopropylmalate. alpha-Isopropylmalate + CoA <=> Acetyl-CoA + 3-Methyl-2-oxobutanoic acid + H2O (R01213, EC 2.3.3.13). Catalysed by 2-isopropylmalate synthase: E4T21_02035, leuA (E4T21_04805).
(2) alpha-Isopropylmalate => (2R,3S)-3-Isopropylmalate. alpha-Isopropylmalate <=> 2-Isopropylmaleate + H2O (R03968, EC 4.2.1.33). Catalysed by 3-isopropylmalate/(R)-2-methylmalate dehydratase large subunit: leuC (E4T21_08340); 3-isopropylmalate/(R)-2-methylmalate dehydratase small subunit: leuD (E4T21_08345). Then: (2R,3S)-3-Isopropylmalate <=> 2-Isopropylmaleate + H2O (R04001, EC 4.2.1.33). Catalysed by 3-isopropylmalate/(R)-2-methylmalate dehydratase large subunit: leuC; 3-isopropylmalate/(R)-2-methylmalate dehydratase small subunit: leuD.
(3) (2R,3S)-3-Isopropylmalate => 4-Methyl-2-oxopentanoate. (2R,3S)-3-Isopropylmalate + NAD+ <=> (2S)-2-Isopropyl-3-oxosuccinate + NADH + H+ (R04426, EC 1.1.1.85). Catalysed by 3-isopropylmalate dehydrogenase: leuB (E4T21_08350). Then: 4-Methyl-2-oxopentanoate + CO2 <=> (2S)-2-Isopropyl-3-oxosuccinate (R01652). Non-enzymatic.

[Reaction sequence 5]
(1) L-Aspartate => 4-Phospho-L-aspartate. ATP + L-Aspartate <=> ADP + 4-Phospho-L-aspartate (R00480, EC 2.7.2.4). Catalysed by aspartate kinase: E4T21_17150.
(2) 4-Phospho-L-aspartate => L-Aspartate 4-semialdehyde. L-Aspartate 4-semialdehyde + Orthophosphate + NADP+ <=> 4-Phospho-L-aspartate + NADPH + H+ (R02291, EC 1.2.1.11). Catalysed by aspartate-semialdehyde dehydrogenase: asd (E4T21_08355).
(3) L-Aspartate 4-semialdehyde => L-2,4-Diaminobutanoate. L-Glutamate + L-Aspartate 4-semialdehyde <=> 2-Oxoglutarate + L-2,4-Diaminobutanoate (R06977, EC 2.6.1.76). Catalysed by diaminobutyrate-2-oxoglutarate transaminase: ectB (E4T21_09850), ectB (E4T21_15075).
(4) L-2,4-Diaminobutanoate => N(gamma)-Acetyldiaminobutyrate. L-2,4-Diaminobutanoate + Acetyl-CoA <=> N(gamma)-Acetyldiaminobutyrate + CoA (R06978, EC 2.3.1.178). Catalysed by L-2,4-diaminobutyric acid acetyltransferase: ectA (E4T21_09855).
(5) N(gamma)-Acetyldiaminobutyrate => Ectoine. N(gamma)-Acetyldiaminobutyrate <=> H2O + Ectoine (R06979, EC 4.2.1.108). Catalysed by L-ectoine synthase: E4T21_09845, E4T21_12485.

[Reaction sequence 6 (genes listed for only part of it)]
(1) Pyruvate => (R)-2-Methylmalate. Reaction R07399. No gene is listed for this step.
(2) (R)-2-Methylmalate => 2-Methylmaleate. (R)-2-Methylmalate <=> 2-Methylmaleate + H2O (R03896, EC 4.2.1.35). Catalysed by 3-isopropylmalate/(R)-2-methylmalate dehydratase large subunit: leuC; 3-isopropylmalate/(R)-2-methylmalate dehydratase small subunit: leuD.
(3) 2-Methylmaleate => D-erythro-3-Methylmalate. 2-Methylmaleate + H2O <=> D-erythro-3-Methylmalate (R03898, EC 4.2.1.35). Catalysed by 3-isopropylmalate/(R)-2-methylmalate dehydratase large subunit: leuC; 3-isopropylmalate/(R)-2-methylmalate dehydratase small subunit: leuD.
(4) D-erythro-3-Methylmalate => 2-Oxobutanoate. 2-Oxobutanoate + CO2 + NADH + H+ <=> D-erythro-3-Methylmalate + NAD+ (R00994, EC 1.1.1.85). Catalysed by 3-isopropylmalate dehydrogenase: leuB.

[Further reactions]
* Links 2-Oxoglutarate + L-Phenylalanine and L-Glutamate + Phenylpyruvate. L-Phenylalanine + 2-Oxoglutarate <=> Phenylpyruvate + L-Glutamate (R00694, EC 2.6.1.1). Catalysed by aspartate aminotransferase: E4T21_00680; aspartate aminotransferase: E4T21_08465.
* Links 2-Oxoglutarate + L-Tyrosine and L-Glutamate + 3-(4-Hydroxyphenyl)pyruvate. L-Tyrosine + 2-Oxoglutarate <=> 3-(4-Hydroxyphenyl)pyruvate + L-Glutamate (R00734, EC 2.6.1.1). Catalysed by aspartate aminotransferase: E4T21_00680; aspartate aminotransferase: E4T21_08465.
* 2-Oxoglutarate => Succinyl-CoA. 2-Oxoglutarate + CoA + NAD+ <=> Succinyl-CoA + CO2 + NADH + H+ (R08549, EC 1.2.1.105). Catalysed by 2-oxoglutarate dehydrogenase E1 component: E4T21_05595; dihydrolipoyl dehydrogenase: lpdA (E4T21_05605); 2-oxoglutarate dehydrogenase E2 component (dihydrolipoamide succinyltransferase): odhB (E4T21_05600).
* 2-Oxoadipate => Glutaryl-CoA. 2-Oxoadipate + CoA + NAD+ <=> Glutaryl-CoA + CO2 + NADH + H+ (R01933, EC 1.2.1.-). Catalysed by dihydrolipoyl dehydrogenase: lpdA; 2-oxoglutarate dehydrogenase E2 component (dihydrolipoamide succinyltransferase): odhB.
* Pyruvate => Acetyl-CoA. Pyruvate + CoA + NAD+ <=> Acetyl-CoA + CO2 + NADH + H+ (R00209, EC 1.2.1.104). Catalysed by pyruvate dehydrogenase E1 component: aceE (E4T21_16100); dihydrolipoyl dehydrogenase: lpdA; pyruvate dehydrogenase E2 component (dihydrolipoyllysine-residue acetyltransferase): aceF (E4T21_16095).
* 3-Methyl-2-oxobutanoic acid => 2-Methylpropanoyl-CoA. 3-Methyl-2-oxobutanoic acid + CoA + NAD+ <=> 2-Methylpropanoyl-CoA + CO2 + NADH + H+ (R01210, EC 1.2.1.25). Catalysed by 2-oxoisovalerate dehydrogenase E1 component subunit alpha: E4T21_08895; 2-oxoisovalerate dehydrogenase E1 component subunit beta: E4T21_08900; dihydrolipoyl dehydrogenase: lpdA; 2-oxoisovalerate dehydrogenase E2 component (dihydrolipoyl transacylase): E4T21_08905.
* 2-Oxobutanoate <=> (S)-2-Aminobutanoate. (S)-2-Aminobutanoate + 2-Oxoglutarate <=> 2-Oxobutanoate + L-Glutamate (R10991, EC 2.6.1.42). Catalysed by branched-chain amino acid aminotransferase: E4T21_18030.
* (S)-3-Methyl-2-oxopentanoic acid => (S)-2-Methylbutanoyl-CoA. (S)-3-Methyl-2-oxopentanoic acid + CoA + NAD+ <=> (S)-2-Methylbutanoyl-CoA + CO2 + NADH + H+ (R03171, EC 1.2.1.25). Catalysed by 2-oxoisovalerate dehydrogenase E1 component subunit alpha: E4T21_08895; 2-oxoisovalerate dehydrogenase E1 component subunit beta: E4T21_08900; dihydrolipoyl dehydrogenase: lpdA; 2-oxoisovalerate dehydrogenase E2 component (dihydrolipoyl transacylase): E4T21_08905.
* Oxaloacetate <=> L-Aspartate. L-Aspartate + 2-Oxoglutarate <=> Oxaloacetate + L-Glutamate (R00355, EC 2.6.1.1). Catalysed by aspartate aminotransferase: E4T21_00680; aspartate aminotransferase: E4T21_08465.
* alpha-Isopropylmalate => (2R,3S)-3-Isopropylmalate. (2R,3S)-3-Isopropylmalate <=> alpha-Isopropylmalate (R10170, EC 4.2.1.33). Catalysed by 3-isopropylmalate/(R)-2-methylmalate dehydratase large subunit: leuC; 3-isopropylmalate/(R)-2-methylmalate dehydratase small subunit: leuD.
* (2R,3S)-3-Isopropylmalate => 4-Methyl-2-oxopentanoate. (2R,3S)-3-Isopropylmalate + NAD+ <=> 4-Methyl-2-oxopentanoate + CO2 + NADH + H+ (R10052, EC 1.1.1.85). Catalysed by 3-isopropylmalate dehydrogenase: leuB.
* 4-Methyl-2-oxopentanoate <=> L-Leucine. L-Leucine + 2-Oxoglutarate <=> 4-Methyl-2-oxopentanoate + L-Glutamate (R01090, EC 2.6.1.42). Catalysed by branched-chain amino acid aminotransferase: E4T21_18030.
* 4-Methyl-2-oxopentanoate => 3-Methylbutanoyl-CoA. 4-Methyl-2-oxopentanoate + CoA + NAD+ <=> 3-Methylbutanoyl-CoA + CO2 + NADH + H+ (R01651, EC 1.2.1.25). Catalysed by 2-oxoisovalerate dehydrogenase E1 component subunit alpha: E4T21_08895; 2-oxoisovalerate dehydrogenase E1 component subunit beta: E4T21_08900; dihydrolipoyl dehydrogenase: lpdA; 2-oxoisovalerate dehydrogenase E2 component (dihydrolipoyl transacylase): E4T21_08905.
* L-Alanine <=> Pyruvate. L-Alanine + Glyoxylate <=> Pyruvate + Glycine (R00369, EC 2.6.1.44). Catalysed by alanine-glyoxylate transaminase / serine-glyoxylate transaminase / serine-pyruvate transaminase: E4T21_15820.
* 2-(2'-Methylthio)ethylmalic acid <=> 3-(2'-Methylthio)ethylmalic acid (R08620, EC 4.2.1.170). Catalysed by 3-isopropylmalate/(R)-2-methylmalate dehydratase large subunit: leuC.
* Links 2-Oxo-5-methylthiopentanoic acid and Homomethionine. 2-Oxo-5-methylthiopentanoic acid + L-Amino acid <=> Homomethionine + 2-Oxo acid (R08622, EC 2.6.1.-). Catalysed by branched-chain amino acid aminotransferase: E4T21_18030.
* 2-(3'-Methylthio)propylmalic acid <=> 3-(3'-Methylthio)propylmalic acid (R08624, EC 4.2.1.170). Catalysed by 3-isopropylmalate/(R)-2-methylmalate dehydratase large subunit: leuC.
* Links 2-Oxo-6-methylthiohexanoic acid and Dihomomethionine. 2-Oxo-6-methylthiohexanoic acid + L-Amino acid <=> Dihomomethionine + 2-Oxo acid (R08626, EC 2.6.1.-). Catalysed by branched-chain amino acid aminotransferase: E4T21_18030.
* 2-(4'-Methylthio)butylmalic acid <=> 3-(4'-Methylthio)butylmalic acid (R08628, EC 4.2.1.170). Catalysed by 3-isopropylmalate/(R)-2-methylmalate dehydratase large subunit: leuC.
* 2-(5'-Methylthio)pentylmalic acid <=> 3-(5'-Methylthio)pentylmalic acid (R08634, EC 4.2.1.170). Catalysed by 3-isopropylmalate/(R)-2-methylmalate dehydratase large subunit: leuC.
* 2-(6'-Methylthio)hexylmalic acid <=> 3-(6'-Methylthio)hexylmalic acid (R08641, EC 4.2.1.170). Catalysed by 3-isopropylmalate/(R)-2-methylmalate dehydratase large subunit: leuC.
* 2-(7'-Methylthio)heptylmalic acid <=> 3-(7'-Methylthio)heptylmalic acid (R08645, EC 4.2.1.170). Catalysed by 3-isopropylmalate/(R)-2-methylmalate dehydratase large subunit: leuC.

This pathway is 2-Oxocarboxylic acid metabolism - Halomonas binhaiensis.
KEGG pathway hbh01210
Class: Pathway map

[Modules complete in this genome]
* Valine/isoleucine biosynthesis, pyruvate => valine / 2-oxobutanoate => isoleucine (M00019)
* Ornithine biosynthesis, glutamate => ornithine (M00028)
* Ectoine biosynthesis, aspartate => ectoine (M00033)
* Citrate cycle, first carbon oxidation, oxaloacetate => 2-oxoglutarate (M00010)
* Citrate cycle, second carbon oxidation, 2-oxoglutarate => oxaloacetate (M00011)
* Leucine biosynthesis, 2-oxoisovalerate => 2-oxoisocaproate (M00432)
* Pyruvate oxidation, pyruvate => acetyl-CoA (M00307)
